One subsystem of W293_S158.asm1 (Gibbons-Lab/2023_cdiff_venturelli), a genome-scale metabolic model of an organism or community that the file does not name: 8 reactions and 13 genes.
The model file names no subsystems; reactions are grouped by the subsystem or pathway that their identifiers have in BiGG, VMH, KEGG or MetaCyc, so a group may be only a fragment of its pathway.

1. Alanyl aminopeptidase (cys-gly), EC 3.4.11.1, 3.4.11.2, 3.4.11.23, 3.4.13.-, 3.4.13.18
   Cys Gly + H2O → L-Cysteine + Glycine  (cytosol)
   Genes: W293_S158_k141_55_187 or W293_S158_k141_73_114 or W293_S158_k141_81_180 or (W293_S158_k141_14_40 and W293_S158_k141_49_25)

2. Cysteine Desulfhydrase, EC 4.4.1.1, 4.4.1.28, 4.4.1.8
   L-Cysteine + H2O → Hydrogen sulfide + Ammonium + Pyruvate  (cytosol)
   Genes: W293_S158_k141_55_186 or W293_S158_k141_55_402 or W293_S158_k141_69_55 or W293_S158_k141_82_128

3. Cysteine synthase, EC 2.5.1.47, 2.5.1.65
   O-Acetyl-L-serine + Hydrogen sulfide → Acetate + L-Cysteine + H+  (cytosol)
   Genes: W293_S158_k141_14_43 or W293_S158_k141_80_391

4. Cysteine synthase, EC 2.5.1.47, 2.5.1.65
   O-Acetyl-L-serine + Hydrogen sulfide → Acetate + L-Cysteine + H+  (cytosol)
   Genes: W293_S158_k141_80_391

5. 3',5'-bisphosphate nucleotidase, EC 3.1.3.7, 3.1.3.97
   H2O + Adenosine 3',5'-bisphosphate → AMP + Phosphate  (cytosol)

6. Serine O-acetyltransferase, EC 2.3.1.30
   Acetyl-CoA + L-Serine ⇌ O-Acetyl-L-serine + CoA  (cytosol)
   Genes: W293_S158_k141_14_42

7. Cysteine synthase  Thiosulfate, EC 2.5.1.47, 2.5.1.49, 4.2.99.8
   O-Acetyl-L-serine + Reduced thioredoxin + Thiosulfate → Acetate + L-Cysteine + H+ + Sulfite + Oxidized thioredoxin  (cytosol)
   Genes: W293_S158_k141_80_391

8. Sulfite reductase (NADPH2), EC 1.8.1.2
   5 H+ + 3 NADPH + Sulfite → 3 H2O + Hydrogen sulfide + 3 NADP+  (cytosol)
   Genes: W293_S158_k141_80_254

Genes: W293_S158_k141_80_391, W293_S158_k141_55_187, W293_S158_k141_73_114, W293_S158_k141_81_180, W293_S158_k141_14_40, W293_S158_k141_49_25, W293_S158_k141_55_186, W293_S158_k141_55_402, W293_S158_k141_69_55, W293_S158_k141_82_128, W293_S158_k141_14_43, W293_S158_k141_14_42, W293_S158_k141_80_254

Subsystem: Cysteine Metabolism